Aminoacyl-tRNA biosynthesis - Vibrio sp. HB236076
KEGG pathway vih00970
Organism: Vibrio sp. HB236076 (Prokaryotes > Bacteria > other Gammaproteobacteria > Vibrio)
Projected from a reference pathway through KEGG orthologs, so not all of it need apply to this organism.
Only part of this genome's gene assignments is listed here.
Class: Genetic Information Processing > Translation

Reactions
  L-Tyrosine => L-Tyrosyl-tRNA(Tyr). ATP + L-Tyrosine + tRNA(Tyr) <=> AMP + Diphosphate + L-Tyrosyl-tRNA(Tyr) (R02918, EC 6.1.1.1). Catalysed by tyrosyl-tRNA synthetase: tyrS (AB0763_10925).
  L-Alanine => L-Alanyl-tRNA. ATP + L-Alanine + tRNA(Ala) <=> AMP + Diphosphate + L-Alanyl-tRNA (R03038, EC 6.1.1.7). Catalysed by alanyl-tRNA synthetase: alaS (AB0763_11255).
  L-Arginine => L-Arginyl-tRNA(Arg). ATP + L-Arginine + tRNA(Arg) <=> AMP + Diphosphate + L-Arginyl-tRNA(Arg) (R03646, EC 6.1.1.19). Catalysed by arginyl-tRNA synthetase: argS (AB0763_09360).
  L-Asparagine => L-Asparaginyl-tRNA(Asn). ATP + L-Asparagine + tRNA(Asn) <=> AMP + Diphosphate + L-Asparaginyl-tRNA(Asn) (R03648, EC 6.1.1.22). Catalysed by asparaginyl-tRNA synthetase: asnS (AB0763_07430).
  L-Cysteine => L-Cysteinyl-tRNA(Cys). ATP + L-Cysteine + tRNA(Cys) <=> AMP + Diphosphate + L-Cysteinyl-tRNA(Cys) (R03650, EC 6.1.1.16). Catalysed by cysteinyl-tRNA synthetase: cysS (AB0763_08075).
  L-Glutamine => Glutaminyl-tRNA. ATP + L-Glutamine + tRNA(Gln) <=> AMP + Diphosphate + Glutaminyl-tRNA (R03652, EC 6.1.1.18). Catalysed by glutaminyl-tRNA synthetase: glnS (AB0763_09510).
  Glycine => Glycyl-tRNA(Gly). ATP + Glycine + tRNA(Gly) <=> AMP + Diphosphate + Glycyl-tRNA(Gly) (R03654, EC 6.1.1.14). Catalysed by glycyl-tRNA synthetase alpha chain: glyQ (AB0763_00040); glycyl-tRNA synthetase beta chain: glyS (AB0763_00035).
  L-Histidine => L-Histidyl-tRNA(His). ATP + L-Histidine + tRNA(His) <=> AMP + Diphosphate + L-Histidyl-tRNA(His) (R03655, EC 6.1.1.21). Catalysed by histidyl-tRNA synthetase: hisS (AB0763_10620).
  L-Isoleucine => L-Isoleucyl-tRNA(Ile). ATP + L-Isoleucine + tRNA(Ile) <=> AMP + Diphosphate + L-Isoleucyl-tRNA(Ile) (R03656, EC 6.1.1.5). Catalysed by isoleucyl-tRNA synthetase: ileS (AB0763_03775).
  L-Leucine => L-Leucyl-tRNA. ATP + L-Leucine + tRNA(Leu) <=> AMP + Diphosphate + L-Leucyl-tRNA (R03657, EC 6.1.1.4). Catalysed by leucyl-tRNA synthetase: leuS (AB0763_10000).
  L-Lysine => L-Lysyl-tRNA. ATP + L-Lysine + tRNA(Lys) <=> AMP + Diphosphate + L-Lysyl-tRNA (R03658, EC 6.1.1.6). Catalysed by lysyl-tRNA synthetase, class II: lysS (AB0763_03690).
  L-Methionine => L-Methionyl-tRNA. ATP + L-Methionine + tRNA(Met) <=> AMP + Diphosphate + L-Methionyl-tRNA (R03659, EC 6.1.1.10). Catalysed by methionyl-tRNA synthetase: metG (AB0763_08480).
  L-Methionyl-tRNA + 10-Formyltetrahydrofolate <=> Tetrahydrofolate + N-Formylmethionyl-tRNA (R03940, EC 2.1.2.9). Catalysed by methionyl-tRNA formyltransferase: fmt (AB0763_13090).
  L-Phenylalanine => L-Phenylalanyl-tRNA(Phe). ATP + L-Phenylalanine + tRNA(Phe) <=> AMP + Diphosphate + L-Phenylalanyl-tRNA(Phe) (R03660, EC 6.1.1.20). Catalysed by phenylalanyl-tRNA synthetase alpha chain: pheS (AB0763_07310); phenylalanyl-tRNA synthetase beta chain: pheT (AB0763_07305).
  L-Proline => L-Prolyl-tRNA(Pro). ATP + L-Proline + tRNA(Pro) <=> AMP + Diphosphate + L-Prolyl-tRNA(Pro) (R03661, EC 6.1.1.15). Catalysed by prolyl-tRNA synthetase: AB0763_04250.
  L-Serine => L-Seryl-tRNA(Ser). ATP + L-Serine + tRNA(Ser) <=> AMP + Diphosphate + L-Seryl-tRNA(Ser) (R03662, EC 6.1.1.11). Catalysed by seryl-tRNA synthetase: serS (AB0763_08245).
  L-Threonine => L-Threonyl-tRNA(Thr). ATP + L-Threonine + tRNA(Thr) <=> AMP + Diphosphate + L-Threonyl-tRNA(Thr) (R03663, EC 6.1.1.3). Catalysed by threonyl-tRNA synthetase: thrS (AB0763_07790).
  L-Tryptophan => L-Tryptophanyl-tRNA(Trp). ATP + L-Tryptophan + tRNA(Trp) <=> AMP + Diphosphate + L-Tryptophanyl-tRNA(Trp) (R03664, EC 6.1.1.2). Catalysed by tryptophanyl-tRNA synthetase: trpS (AB0763_01075), trpS (AB0763_16020).
  L-Valine => L-Valyl-tRNA(Val). ATP + L-Valine + tRNA(Val) <=> AMP + Diphosphate + L-Valyl-tRNA(Val) (R03665, EC 6.1.1.9). Catalysed by valyl-tRNA synthetase: AB0763_01520.
  L-Aspartate => L-Aspartyl-tRNA(Asp). tRNA(Asp) + L-Aspartate + ATP <=> L-Aspartyl-tRNA(Asp) + Diphosphate + AMP (R05577, EC 6.1.1.12). Catalysed by aspartyl-tRNA synthetase: aspS (AB0763_05915).
  L-Glutamate => L-Glutamyl-tRNA(Glu). tRNA(Glu) + L-Glutamate + ATP <=> L-Glutamyl-tRNA(Glu) + Diphosphate + AMP (R05578, EC 6.1.1.17). Catalysed by glutamyl-tRNA synthetase: gltX (AB0763_09805).
  L-Serine => L-Seryl-tRNA(Sec). ATP + L-Serine + tRNA(Sec) <=> AMP + Diphosphate + L-Seryl-tRNA(Sec) (R08218, EC 6.1.1.11). Catalysed by seryl-tRNA synthetase: serS.

Other genes on the map
  AB0763_11215: tRNA-Arg [K14219]
  AB0763_08615: tRNA-Asn [K14220]
  AB0763_11630: tRNA-Asn [K14220]
  AB0763_03930: tRNA-Asp [K14221]
  AB0763_13565: tRNA-Cys [K14222]
  AB0763_09030: tRNA-Tyr [K14236]
